408139.4 (emmamglass/ProbioticsAndWomensHealth): Alanine, aspartate and glutamate metabolism
Organism: Leptospira kmetyi
18 reactions and 37 genes.
The model file names no subsystems; reactions are grouped by the subsystem or pathway that their identifiers have in BiGG, VMH, KEGG or MetaCyc, so a group may be only a fragment of its pathway.
Identifiers like slau:SLA_1544 are KEGG genes, often of other species, which seem to stand in for this genome's matching genes.

- L-Asparagine + H2O -> NH3 + L-Aspartate in the cytosol. ASNN (EC 3.5.1.1, 3.5.1.38), encoded by slau:SLA_1544 or lec:LGMK_02530 or hht:F506_08165.
- L-Aspartate + 2-Oxoglutarate <-> Oxaloacetate + L-Glutamate in the cytosol. 2-oxoglutarate-glutamate aminotransferase (EC 2.6.1.1), encoded by lkm:EFP84_01265 or kst:KSMBR1_2855 or tbw:NCTC13354_00575.
- 2-Oxoglutarate + L-Alanine <-> Pyruvate + L-Glutamate in the cytosol. ALT (EC 2.6.1.2), encoded by lkm:EFP84_05095 or lkm:EFP84_10125.
- L-Glutamine + D-fructose-6-phosphate <-> L-Glutamate + D-Glucosamine phosphate in the cytosol. Glucosamine--Fructose-6-Phosphate Aminotransferase (Isomerizing) (EC 2.6.1.16), encoded by red:roselon_00100 or lkm:EFP84_12850 or pbq:C3V37_03220 or asui:ASUIS_1991.
- H2O + NADP + L-Glutamate <-> NADPH + NH3 + 2-Oxoglutarate + H+ in the cytosol. Glutamate Dehydrogenase 2 (EC 1.4.1.3, 1.4.1.4), encoded by dpr:Despr_2778 or lkm:EFP84_16890.
- 2-Oxoglutaramate + H2O <-> NH3 + 2-Oxoglutarate in the cytosol. 2-Oxoglutaramate amidohydrolase (EC 3.5.1.-, 3.5.1.111, 3.5.1.3), encoded by lkm:EFP84_11870 or grc:GI584_06905 or ave:Arcve_1650 or hgn:E6W36_08880.
- NADP + 2 L-Glutamate <-> NADPH + 2-Oxoglutarate + L-Glutamine + H+ in the cytosol. GOGAT (EC 1.4.1.13), encoded by lkm:EFP84_16890.
- H2O + L-Glutamine -> NH3 + L-Glutamate in the cytosol. GLUN (EC 3.5.1.2, 3.5.1.38, 6.3.5.4), encoded by hht:F506_08165 or lkm:EFP84_16235 or ctc:CTC_01706 or brs:S23_43030 or lkm:EFP84_15915 or vba:IMCC26134_13785 or haxi:HAALTHF_04080n or aol:S58_44890 or fna:OOM_0152.
- 2 H2O + NADP + 1-Pyrroline-5-carboxylate <-> NADPH + L-Glutamate + H+ in the cytosol. (S)-1-Pyrroline-5-Carboxylate:Nadp+ Oxidoreductase (EC 1.5.1.12), encoded by bdq:CIK05_05325 or lkm:EFP84_14860.
- 2 H2O + NAD + 1-Pyrroline-5-carboxylate <-> NADH + L-Glutamate + H+ in the cytosol. 1-Pyrroline-5-Carboxylate Dehydrogenase (EC 1.5.1.12), encoded by bdq:CIK05_05325 or lkm:EFP84_14860.
- ATP + NH3 + L-Glutamate -> ADP + Phosphate + L-Glutamine + H+ in the cytosol. Glutamate-Ammonia Ligase (EC 6.3.1.2), encoded by lkm:EFP84_04665.
- 2-Oxosuccinamate + H2O <-> NH3 + Oxaloacetate in the cytosol. 2-Oxosuccinamate amidohydrolase (EC 3.5.1.-, 3.5.1.3), encoded by lkm:EFP84_11870 or grc:GI584_06905 or ave:Arcve_1650 or hgn:E6W36_08880.
- L-Aspartate <-> NH3 + Fumarate in the cytosol. L-Aspartate ammonia-lyase (EC 3.5.1.38, 4.3.1.1), encoded by nev:NTE_00759 or caby:Cabys_2095 or ial:IALB_2646.
- L-Argininosuccinate <-> L-Arginine + Fumarate in the cytosol. 2-(Nomega-L-arginino)succinate arginine-lyase (fumarate-forming) (EC 4.3.2.1), encoded by lkm:EFP84_00985.
- ATP + L-Aspartate + Citrulline -> L-Argininosuccinate + PPi + AMP + 2 H+ in the cytosol. ARGSS (EC 6.3.4.5), encoded by lkm:EFP84_10060.
- H2O + O2 + L-Aspartate -> NH3 + H2O2 + Oxaloacetate in the cytosol. L-ASPARTATE-OXIDASE-RXN (EC 1.4.3.16, 1.4.3.2), encoded by lkm:EFP84_17730.
- 4-Oxobutanoate + H2O + NADP <-> NADPH + Succinate + 2 H+ in the cytosol. Succinate-Semialdehyde Dehydrogenase (Nad(P)+) (EC 1.2.1.16, 1.2.1.79), encoded by lkm:EFP84_10400 or tcu:Tcur_4249.
- H2O + NAD + 4-Oxobutanoate <-> NADH + Succinate + 2 H+ in the cytosol. Succinate-semialdehyde dehydrogenase (EC 1.2.1.16, 1.2.1.24), encoded by lkm:EFP84_10400 or tcu:Tcur_4249.

Genes: lkm:EFP84_01265, kst:KSMBR1_2855, tbw:NCTC13354_00575, slau:SLA_1544, lec:LGMK_02530, hht:F506_08165, lkm:EFP84_05095, lkm:EFP84_10125, lkm:EFP84_11870, grc:GI584_06905, ave:Arcve_1650, hgn:E6W36_08880, nev:NTE_00759, caby:Cabys_2095, ial:IALB_2646, lkm:EFP84_16235, ctc:CTC_01706, brs:S23_43030, lkm:EFP84_15915, vba:IMCC26134_13785, haxi:HAALTHF_04080n, aol:S58_44890, fna:OOM_0152, lkm:EFP84_10400, tcu:Tcur_4249, red:roselon_00100, lkm:EFP84_12850, pbq:C3V37_03220, asui:ASUIS_1991, lkm:EFP84_10060, lkm:EFP84_17730, dpr:Despr_2778, lkm:EFP84_16890, bdq:CIK05_05325, lkm:EFP84_14860, lkm:EFP84_00985, lkm:EFP84_04665